lane121s003979_bin.1.s (franciscozorrilla/soil_auxo): Cell Envelope Biosynthesis
Organism: an organism or community that the file does not name
40 reactions and 30 genes.
The model file names no subsystems; reactions are grouped by the subsystem or pathway that their identifiers have in BiGG, VMH, KEGG or MetaCyc, so a group may be only a fragment of its pathway.

1. D-alanine-D-alanine ligase (reversible) (ALAALAr), EC 6.3.2.4
   2 D-Alanine + ATP <=> ADP + D-Alanyl-D-alanine + H+ + Phosphate  (cytosol)
   Genes: NODE_11_length_179706_cov_127_741417_72 or NODE_6_length_279461_cov_97_474279_214

2. UDP-N-acetylmuramoyl-L-alanyl-D-glutamyl-meso-2,6-diaminopimeloyl-D-alanyl-D-alanine synthetase (UGMDDS), EC 6.3.2.10
   D-Alanyl-D-alanine + ATP + UDP-N-acetylmuramoyl-L-alanyl-D-gamma-glutamyl-meso-2,6-diaminopimelate => ADP + H+ + Phosphate + UDP-N-acetylmuramoyl-L-alanyl-D-glutamyl-meso-2,6-diaminopimeloyl-D-alanyl-D-alanine  (cytosol)
   Genes: NODE_11_length_179706_cov_127_741417_73

3. Phospho-N-acetylmuramoyl-pentapeptide-transferase (meso-2,6-diaminopimelate) (PAPPT3), EC 2.7.8.13
   Undecaprenyl phosphate + UDP-N-acetylmuramoyl-L-alanyl-D-glutamyl-meso-2,6-diaminopimeloyl-D-alanyl-D-alanine => Undecaprenyl-diphospho-N-acetylmuramoyl-L-alanyl-D-glutamyl-meso-2,6-diaminopimeloyl-D-alanyl-D-alanine + UMP  (cytosol)
   Genes: NODE_1_length_1346747_cov_118_252067_530

4. UDP-N-acetylglucosamine-N-acetylmuramyl-(pentapeptide)pyrophosphoryl-undecaprenol N-acetylglucosamine transferase (UAGPT3), EC 2.4.1.227
   UDP-N-acetyl-D-glucosamine + Undecaprenyl-diphospho-N-acetylmuramoyl-L-alanyl-D-glutamyl-meso-2,6-diaminopimeloyl-D-alanyl-D-alanine => H+ + Undecaprenyl-diphospho-N-acetylmuramoyl-(N-acetylglucosamine)-L-ala-D-glu-meso-2,6-diaminopimeloyl-D-ala-D-ala + UDP  (cytosol)
   Genes: NODE_1_length_1346747_cov_118_252067_527 or NODE_1_length_1346747_cov_118_252067_883

5. Fatty-acid-CoA ligase (decanoate transport via vectoral Co-A coupling) (FACOAL100t2pp)
   ATP [cytosol] + CoA [cytosol] + Decanoate (n-C10:0) [periplasm] + H+ [periplasm] => AMP [cytosol] + Decanoyl-CoA (n-C10:0CoA) [cytosol] + H+ [cytosol] + Diphosphate [cytosol]
   Genes: NODE_1_length_1346747_cov_118_252067_176 or NODE_3_length_299480_cov_109_566891_183 or NODE_7_length_205084_cov_103_760355_123

6. Fatty-acid-CoA ligase (dodecanoate transport via vectoral Co-A coupling) (FACOAL120t2pp)
   ATP [cytosol] + CoA [cytosol] + Dodecanoate (n-C12:0) [periplasm] + H+ [periplasm] => AMP [cytosol] + Dodecanoyl-CoA (n-C12:0CoA) [cytosol] + H+ [cytosol] + Diphosphate [cytosol]
   Genes: NODE_1_length_1346747_cov_118_252067_176 or NODE_3_length_299480_cov_109_566891_183 or NODE_7_length_205084_cov_103_760355_123

7. Fatty-acid-CoA thioesterase (dodecanoate) (FACOAE120), EC 3.1.2.2
   Dodecanoyl-CoA (n-C12:0CoA) + H2O => CoA + Dodecanoate (n-C12:0) + H+  (cytosol)

8. Acyl-[acyl-carrier-protein] synthetase  (n-C12:0) (AACPS7), EC 6.2.1.
   Acyl carrier protein + ATP + Dodecanoate (n-C12:0) => AMP + Dodecanoyl-ACP (n-C12:0ACP) + Diphosphate  (cytosol)
   Genes: NODE_1_length_1346747_cov_118_252067_467 or NODE_5_length_282610_cov_126_462452_266

9. Fatty-acid-CoA ligase (tetradecanoate transport via vectoral Co-A coupling) (FACOAL140t2pp)
   ATP [cytosol] + CoA [cytosol] + H+ [periplasm] + Tetradecanoate (n-C14:0) [periplasm] => AMP [cytosol] + H+ [cytosol] + Diphosphate [cytosol] + Tetradecanoyl-CoA (n-C14:0CoA) [cytosol]
   Genes: NODE_1_length_1346747_cov_118_252067_176 or NODE_3_length_299480_cov_109_566891_183 or NODE_7_length_205084_cov_103_760355_123

10. Fatty-acid-CoA thioesterase (tetradecanoate) (FACOAE140), EC 3.1.2.2
   H2O + Tetradecanoyl-CoA (n-C14:0CoA) => CoA + H+ + Tetradecanoate (n-C14:0)  (cytosol)
   Genes: NODE_3_length_299480_cov_109_566891_252

11. Fatty-acid-CoA ligase (tetradecenoate transport via vectoral Co-A coupling) (FACOAL141t2pp)
   ATP [cytosol] + CoA [cytosol] + H+ [periplasm] + Tetradecenoate (n-C14:1) [periplasm] => AMP [cytosol] + H+ [cytosol] + Diphosphate [cytosol] + Tetradecenoyl-CoA (n-C14:1CoA) [cytosol]
   Genes: NODE_1_length_1346747_cov_118_252067_176 or NODE_3_length_299480_cov_109_566891_183 or NODE_7_length_205084_cov_103_760355_123

12. Fatty-acid-CoA thioesterase (tetradecenoate) (FACOAE141)
   H2O + Tetradecenoyl-CoA (n-C14:1CoA) => CoA + H+ + Tetradecenoate (n-C14:1)  (cytosol)

13. Acyl-[acyl-carrier-protein] synthetase  (n-C14:1) (AACPS2), EC 6.2.1.20
   Acyl carrier protein + ATP + Tetradecenoate (n-C14:1) => AMP + Diphosphate + Cis-tetradec-7-enoyl-[acyl-carrier protein] (n-C14:1)  (cytosol)
   Genes: NODE_1_length_1346747_cov_118_252067_467 or NODE_5_length_282610_cov_126_462452_266

14. Fatty-acid-CoA ligase (hexadecanoate transport via vectoral Co-A coupling) (FACOAL160t2pp)
   ATP [cytosol] + CoA [cytosol] + H+ [periplasm] + Hexadecanoate (n-C16:0) [periplasm] => AMP [cytosol] + H+ [cytosol] + Palmitoyl-CoA (n-C16:0CoA) [cytosol] + Diphosphate [cytosol]
   Genes: NODE_1_length_1346747_cov_118_252067_176 or NODE_3_length_299480_cov_109_566891_183 or NODE_7_length_205084_cov_103_760355_123

15. Fatty-acid-CoA thioesterase (hexadecanoate) (FACOAE160), EC 3.1.2.2, 3.1.2.22
   H2O + Palmitoyl-CoA (n-C16:0CoA) => CoA + H+ + Hexadecanoate (n-C16:0)  (cytosol)
   Genes: NODE_3_length_299480_cov_109_566891_252

16. Fatty-acid-CoA ligase (hexadecenoate transport via vectoral Co-A coupling) (FACOAL161t2pp)
   ATP [cytosol] + CoA [cytosol] + H+ [periplasm] + Hexadecenoate (n-C16:1) [periplasm] => AMP [cytosol] + H+ [cytosol] + Hexadecenoyl-CoA (n-C16:1CoA) [cytosol] + Diphosphate [cytosol]
   Genes: NODE_1_length_1346747_cov_118_252067_176 or NODE_3_length_299480_cov_109_566891_183 or NODE_7_length_205084_cov_103_760355_123

17. Fatty-acid-CoA thioesterase (hexadecenoate) (FACOAE161)
   H2O + Hexadecenoyl-CoA (n-C16:1CoA) => CoA + H+ + Hexadecenoate (n-C16:1)  (cytosol)
   Genes: NODE_3_length_299480_cov_109_566891_252

18. Acyl-[acyl-carrier-protein] synthetase  (n-C16:1) (AACPS4)
   Acyl carrier protein + ATP + Hexadecenoate (n-C16:1) => AMP + Cis-hexadec-9-enoyl-[acyl-carrier protein] (n-C16:1) + Diphosphate  (cytosol)
   Genes: NODE_1_length_1346747_cov_118_252067_467 or NODE_5_length_282610_cov_126_462452_266

19. Fatty-acid-CoA ligase (octadecanoate transport via vectoral Co-A coupling) (FACOAL180t2pp)
   ATP [cytosol] + CoA [cytosol] + H+ [periplasm] + Octadecanoate (n-C18:0) [periplasm] => AMP [cytosol] + H+ [cytosol] + Diphosphate [cytosol] + Stearoyl-CoA (n-C18:0CoA) [cytosol]
   Genes: NODE_1_length_1346747_cov_118_252067_176 or NODE_3_length_299480_cov_109_566891_183 or NODE_7_length_205084_cov_103_760355_123

20. Fatty-acid-CoA thioesterase (octadecanoate) (FACOAE180), EC 3.1.2.2
   H2O + Stearoyl-CoA (n-C18:0CoA) => CoA + H+ + Octadecanoate (n-C18:0)  (cytosol)

21. Fatty-acid-CoA ligase (octadecenoate transport via vectoral Co-A coupling) (FACOAL181t2pp)
   ATP [cytosol] + CoA [cytosol] + H+ [periplasm] + Octadecenoate (n-C18:1) [periplasm] => AMP [cytosol] + H+ [cytosol] + Octadecenoyl-CoA (n-C18:1CoA) [cytosol] + Diphosphate [cytosol]
   Genes: NODE_1_length_1346747_cov_118_252067_176 or NODE_3_length_299480_cov_109_566891_183 or NODE_7_length_205084_cov_103_760355_123

22. Fatty-acid-CoA thioesterase (octadecenoate) (FACOAE181)
   H2O + Octadecenoyl-CoA (n-C18:1CoA) => CoA + H+ + Octadecenoate (n-C18:1)  (cytosol)

23. Fatty-acid-CoA ligase (hexanoate transport via vectoral Co-A coupling) (FACOAL60t2pp)
   ATP [cytosol] + CoA [cytosol] + H+ [periplasm] + Hexanoate (n-C6:0) [periplasm] => AMP [cytosol] + H+ [cytosol] + Hexanoyl-CoA (n-C6:0CoA) [cytosol] + Diphosphate [cytosol]
   Genes: NODE_1_length_1346747_cov_118_252067_176 or NODE_3_length_299480_cov_109_566891_183 or NODE_7_length_205084_cov_103_760355_123

24. Fatty-acid-CoA ligase (octanoate transport via vectoral Co-A coupling) (FACOAL80t2pp)
   ATP [cytosol] + CoA [cytosol] + H+ [periplasm] + Octanoate (n-C8:0) [periplasm] => AMP [cytosol] + H+ [cytosol] + Octanoyl-CoA (n-C8:0CoA) [cytosol] + Diphosphate [cytosol]
   Genes: NODE_1_length_1346747_cov_118_252067_176 or NODE_3_length_299480_cov_109_566891_183 or NODE_7_length_205084_cov_103_760355_123

25. Glucosamine-1-phosphate N-acetyltransferase (G1PACT), EC 2.3.1.157, 2.3.1.4
   Acetyl-CoA + D-Glucosamine 1-phosphate => N-Acetyl-D-glucosamine 1-phosphate + CoA + H+  (cytosol)
   Genes: NODE_4_length_297329_cov_126_931085_22

26. UDP-N-acetylglucosamine diphosphorylase (UAGDP), EC 2.7.7.23
   N-Acetyl-D-glucosamine 1-phosphate + H+ + UTP => Diphosphate + UDP-N-acetyl-D-glucosamine  (cytosol)
   Genes: NODE_4_length_297329_cov_126_931085_22

27. UDP-N-acetylglucosamine 1-carboxyvinyltransferase (UAGCVT), EC 2.5.1.7
   Phosphoenolpyruvate + UDP-N-acetyl-D-glucosamine => Phosphate + UDP-N-acetyl-3-O-(1-carboxyvinyl)-D-glucosamine  (cytosol)
   Genes: NODE_15_length_116552_cov_121_008980_71 or NODE_24_length_38479_cov_125_888027_8

28. UDP-N-acetylenolpyruvoylglucosamine reductase (UAPGR), EC 1.3.1.98
   H+ + NADPH + UDP-N-acetyl-3-O-(1-carboxyvinyl)-D-glucosamine => NADP+ + UDP-N-acetylmuramate  (cytosol)
   Genes: NODE_1_length_1346747_cov_118_252067_526

29. UDP-N-acetylmuramoyl-L-alanine synthetase (UAMAS), EC 6.3.2.8
   L-Alanine + ATP + UDP-N-acetylmuramate => ADP + H+ + Phosphate + UDP-N-acetylmuramoyl-L-alanine  (cytosol)
   Genes: NODE_1_length_1346747_cov_118_252067_1310

30. UDP-N-acetylmuramoyl-L-alanyl-D-glutamate synthetase (UAMAGS), EC 6.3.2.9
   ATP + D-Glutamate + UDP-N-acetylmuramoyl-L-alanine => ADP + H+ + Phosphate + UDP-N-acetylmuramoyl-L-alanyl-D-glutamate  (cytosol)
   Genes: NODE_1_length_1346747_cov_118_252067_529

31. UDP-N-acetylmuramoyl-L-alanyl-D-glutamyl-meso-2,6-diaminopimelate synthetase (UAAGDS), EC 6.3.2.13
   Meso-2,6-Diaminoheptanedioate + ATP + UDP-N-acetylmuramoyl-L-alanyl-D-glutamate => ADP + H+ + Phosphate + UDP-N-acetylmuramoyl-L-alanyl-D-gamma-glutamyl-meso-2,6-diaminopimelate  (cytosol)
   Genes: NODE_1_length_1346747_cov_118_252067_531

32. UTP-glucose-1-phosphate uridylyltransferase (irreversible) (GALUi), EC 2.7.7.64, 2.7.7.9
   D-Glucose 1-phosphate + H+ + UTP => Diphosphate + UDPglucose  (cytosol)
   Genes: NODE_5_length_282610_cov_126_462452_280

33. Glutamine-fructose-6-phosphate transaminase (GF6PTA), EC 2.6.1.16
   D-Fructose 6-phosphate + L-Glutamine => D-Glucosamine 6-phosphate + L-Glutamate  (cytosol)
   Genes: NODE_11_length_179706_cov_127_741417_7

34. Phosphoglucosamine mutase (PGAMT), EC 5.4.2.10
   D-Glucosamine 1-phosphate <=> D-Glucosamine 6-phosphate  (cytosol)
   Genes: NODE_11_length_179706_cov_127_741417_6

35. Glutamate racemase (GLUR), EC 5.1.1.3
   D-Glutamate <=> L-Glutamate  (cytosol)
   Genes: NODE_1_length_1346747_cov_118_252067_1103

36. Myo-inositol 1-phosphatase (MI1PP), EC 3.1.3.25
   H2O + 1D-myo-Inositol 1-phosphate => Myo-Inositol + Phosphate  (cytosol)
   Genes: NODE_1_length_1346747_cov_118_252067_575

37. Undecaprenyl-diphosphatase (UDCPDP)
   H2O + Undecaprenyl diphosphate => H+ + Phosphate + Undecaprenyl phosphate  (cytosol)
   Genes: NODE_10_length_185256_cov_122_146728_40 or NODE_2_length_434209_cov_115_571879_73 or NODE_37_length_12730_cov_104_585395_3 or NODE_42_length_7109_cov_228_784272_2 or NODE_6_length_279461_cov_97_474279_240 or NODE_6_length_279461_cov_97_474279_285

38. Undecaprenyl-diphosphatase (periplasm) (UDCPDPex)
   H2O + Undecaprenyl diphosphate => H+ + Phosphate + Undecaprenyl phosphate  (extracellular space)
   Genes: NODE_6_length_279461_cov_97_474279_285

39. Acyl-[acyl-carrier-protein] synthetase  (n-C8:0) (AACPS9), EC 6.2.1.
   Acyl carrier protein + ATP + Octanoate (n-C8:0) => AMP + Octanoyl-ACP (n-C8:0ACP) + Diphosphate  (cytosol)
   Genes: NODE_1_length_1346747_cov_118_252067_467 or NODE_5_length_282610_cov_126_462452_266

40. Fatty-acyl-ACP hydrolase (FA80ACPHi), EC 3.1.2.21
   H2O + Octanoyl-ACP (n-C8:0ACP) => Acyl carrier protein + H+ + Octanoate (n-C8:0)  (cytosol)